# Biosynthesis of cofactors - Chryseobacterium cucumeris
KEGG pathway ccuc01240
Organism: Chryseobacterium cucumeris (Prokaryotes > Bacteria > Bacteroidota > Chryseobacterium)
Projected from a reference pathway through KEGG orthologs, so not all of it need apply to this organism.
Only part of this genome's gene assignments is listed here.
Class: Pathway map

[Lipoic acid biosynthesis, plants and bacteria, octanoyl-ACP => dihydrolipoyl-E2/H (module M00881, complete in this genome)]
1) Octanoyl-[acp] => [Lipoyl-carrier protein E2]-N6-octanoyl-L-lysine. Octanoyl-[acp] + Lipoyl-carrier protein E2 <=> [Lipoyl-carrier protein E2]-N6-octanoyl-L-lysine + Acyl-carrier protein (R12427, EC 2.3.1.181). Catalysed by lipoyl(octanoyl) transferase: lipB (JNG87_10790).
2) [Lipoyl-carrier protein E2]-N6-octanoyl-L-lysine => Enzyme N6-(dihydrolipoyl)lysine. [Lipoyl-carrier protein E2]-N6-octanoyl-L-lysine + [Fe-S] cluster scaffold protein carrying a [4Fe-4S]2+ cluster + 2 S-Adenosyl-L-methionine + 2 Reduced [2Fe-2S] ferredoxin + 8 H+ <=> Enzyme N6-(dihydrolipoyl)lysine + [Fe-S] cluster scaffold protein + 2 Hydrogen sulfide + 4 Fe2+ + 2 L-Methionine + 2 5'-Deoxyadenosine + 2 Oxidized [2Fe-2S] ferredoxin (R12423, EC 2.8.1.8). Catalysed by lipoyl synthase: lipA (JNG87_16555).
3) From the substrate of step 1: Octanoyl-[acp] => [Glycine cleavage system H]-N6-octanoyl-L-lysine. Octanoyl-[acp] + Glycine cleavage system H <=> [Glycine cleavage system H]-N6-octanoyl-L-lysine + Acyl-carrier protein (R12428, EC 2.3.1.181). Catalysed by lipoyl(octanoyl) transferase: lipB.
4) [Glycine cleavage system H]-N6-octanoyl-L-lysine => Dihydrolipoylprotein. [Glycine cleavage system H]-N6-octanoyl-L-lysine + [Fe-S] cluster scaffold protein carrying a [4Fe-4S]2+ cluster + 2 S-Adenosyl-L-methionine + 2 Reduced [2Fe-2S] ferredoxin + 8 H+ <=> Dihydrolipoylprotein + [Fe-S] cluster scaffold protein + 2 Hydrogen sulfide + 4 Fe2+ + 2 L-Methionine + 2 5'-Deoxyadenosine + 2 Oxidized [2Fe-2S] ferredoxin (R12424, EC 2.8.1.8). Catalysed by lipoyl synthase: lipA.

[Biotin biosynthesis, pimeloyl-ACP/CoA => biotin (module M00123, complete in this genome)]
1) Pimeloyl-[acyl-carrier protein] => 8-Amino-7-oxononanoate. Reaction R10124.
2) New starting compound: Pimeloyl-CoA => 8-Amino-7-oxononanoate. Reaction R03210.
3) 8-Amino-7-oxononanoate => 7,8-Diaminononanoate. S-Adenosyl-L-methionine + 8-Amino-7-oxononanoate <=> S-Adenosyl-4-methylthio-2-oxobutanoate + 7,8-Diaminononanoate (R03231, EC 2.6.1.62). Catalysed by adenosylmethionine---8-amino-7-oxononanoate aminotransferase: bioA (JNG87_18710).
4) 7,8-Diaminononanoate => Dethiobiotin. ATP + 7,8-Diaminononanoate + CO2 <=> ADP + Orthophosphate + Dethiobiotin (R03182, EC 6.3.3.3). Catalysed by dethiobiotin synthetase: bioD (JNG87_18700).
5) Dethiobiotin => Biotin. Dethiobiotin + Sulfur donor + 2 S-Adenosyl-L-methionine + 2 e- + 2 H+ <=> Biotin + 2 L-Methionine + 2 5'-Deoxyadenosine (R01078, EC 2.8.1.6). Catalysed by biotin synthase: bioB (JNG87_18705).

[Adenine ribonucleotide biosynthesis, IMP => ADP,ATP (module M00049, complete in this genome)]
1) IMP => N6-(1,2-Dicarboxyethyl)-AMP. GTP + IMP + L-Aspartate <=> GDP + Orthophosphate + N6-(1,2-Dicarboxyethyl)-AMP (R01135, EC 6.3.4.4). Catalysed by adenylosuccinate synthase: JNG87_02465.
2) N6-(1,2-Dicarboxyethyl)-AMP => AMP. Reaction R01083.
3) AMP => ADP. Reaction R00127 or R00333.
4) ADP => ATP. ATP + NDP <=> ADP + Nucleoside triphosphate (R00331, EC 2.7.4.6). Catalysed by nucleoside-diphosphate kinase: JNG87_06920.

[Heme biosynthesis, plants and bacteria, glutamate => heme (module M00121, partly present)]
1) L-Glutamate => L-Glutamyl-tRNA(Glu). Reaction R05578.
2) L-Glutamyl-tRNA(Glu) => (S)-4-Amino-5-oxopentanoate. L-Glutamyl-tRNA(Glu) + NADPH + H+ <=> (S)-4-Amino-5-oxopentanoate + tRNA(Glu) + NADP+ (R04109, EC 1.2.1.70). Catalysed by glutamyl-tRNA reductase: hemA (JNG87_04175).
3) (S)-4-Amino-5-oxopentanoate => 5-Aminolevulinate. 5-Aminolevulinate <=> (S)-4-Amino-5-oxopentanoate (R02272, EC 5.4.3.8). Catalysed by glutamate-1-semialdehyde 2,1-aminomutase: hemL (JNG87_13575).
4) 5-Aminolevulinate => Porphobilinogen. 2 5-Aminolevulinate <=> Porphobilinogen + 2 H2O (R00036, EC 4.2.1.24). Catalysed by porphobilinogen synthase: hemB (JNG87_00090).
5) Porphobilinogen => Hydroxymethylbilane. 4 Porphobilinogen + H2O <=> Hydroxymethylbilane + 4 Ammonia (R00084, EC 2.5.1.61). Catalysed by hydroxymethylbilane synthase: hemC (JNG87_04180).
6) Hydroxymethylbilane => Uroporphyrinogen III. Reaction R03165.
7) Uroporphyrinogen III => Coproporphyrinogen III. Uroporphyrinogen III <=> Coproporphyrinogen III + 4 CO2 (R03197, EC 4.1.1.37). Catalysed by uroporphyrinogen decarboxylase: hemE (JNG87_04190).
8) Coproporphyrinogen III => Protoporphyrinogen IX. Coproporphyrinogen III + 2 S-Adenosyl-L-methionine <=> Protoporphyrinogen IX + 2 CO2 + 2 L-Methionine + 2 5'-Deoxyadenosine (R06895, EC 1.3.98.3). Catalysed by oxygen-independent coproporphyrinogen III oxidase: hemN (JNG87_10185).
9) Protoporphyrinogen IX => Protoporphyrin. Reaction R03222 or R09489 or R12605.
10) Protoporphyrin => Heme. Protoporphyrin + Fe2+ <=> Heme + 2 H+ (R00310, EC 4.98.1.1). Catalysed by protoporphyrin/coproporphyrin ferrochelatase: hemH (JNG87_01200).

[Siroheme biosynthesis, glutamyl-tRNA => siroheme (module M00846, partly present)]
1) L-Glutamyl-tRNA(Glu) => (S)-4-Amino-5-oxopentanoate. Reaction R04109 (hemA), as in step 2 of module M00121.
2) (S)-4-Amino-5-oxopentanoate => 5-Aminolevulinate. Reaction R02272 (hemL), as in step 3 of module M00121.
3) 5-Aminolevulinate => Porphobilinogen. Reaction R00036 (hemB), as in step 4 of module M00121.
4) Porphobilinogen => Hydroxymethylbilane. Reaction R00084 (hemC), as in step 5 of module M00121.
5) Hydroxymethylbilane => Uroporphyrinogen III. Reaction R03165.
6) Uroporphyrinogen III => Precorrin 2. 2 S-Adenosyl-L-methionine + Uroporphyrinogen III <=> 2 S-Adenosyl-L-homocysteine + Precorrin 2 (R03194, EC 2.1.1.107). Catalysed by uroporphyrin-III C-methyltransferase / precorrin-2 dehydrogenase / sirohydrochlorin ferrochelatase: cobA (JNG87_18945).
7) Precorrin 2 => Sirohydrochlorin. Precorrin 2 + NAD+ <=> Sirohydrochlorin + NADH + H+ (R03947, EC 1.3.1.76). Catalysed by uroporphyrin-III C-methyltransferase / precorrin-2 dehydrogenase / sirohydrochlorin ferrochelatase: cobA.
8) Sirohydrochlorin => Siroheme. Siroheme + 2 H+ <=> Fe2+ + Sirohydrochlorin (R02864, EC 4.99.1.4). Catalysed by uroporphyrin-III C-methyltransferase / precorrin-2 dehydrogenase / sirohydrochlorin ferrochelatase: cobA.

[Menaquinone biosynthesis, chorismate (+ polyprenyl-PP) => menaquinol (module M00116, partly present)]
1) Chorismate <=> Isochorismate. Reaction R01717.
2) Isochorismate => 2-Succinyl-5-enolpyruvyl-6-hydroxy-3-cyclohexene-1-carboxylate. Isochorismate + 2-Oxoglutarate <=> 2-Succinyl-5-enolpyruvyl-6-hydroxy-3-cyclohexene-1-carboxylate + CO2 (R08165, EC 2.2.1.9). Catalysed by 2-succinyl-5-enolpyruvyl-6-hydroxy-3-cyclohexene-1-carboxylate synthase: menD (JNG87_21565).
3) 2-Succinyl-5-enolpyruvyl-6-hydroxy-3-cyclohexene-1-carboxylate => (1R,6R)-6-Hydroxy-2-succinylcyclohexa-2,4-diene-1-carboxylate. Reaction R08166.
4) (1R,6R)-6-Hydroxy-2-succinylcyclohexa-2,4-diene-1-carboxylate => 2-Succinylbenzoate. 2-Succinylbenzoate + H2O <=> (1R,6R)-6-Hydroxy-2-succinylcyclohexa-2,4-diene-1-carboxylate (R04031, EC 4.2.1.113). Catalysed by o-succinylbenzoate synthase: menC (JNG87_13860).
5) 2-Succinylbenzoate => 2-Succinylbenzoyl-CoA. Reaction R04030.
6) 2-Succinylbenzoyl-CoA => 1,4-Dihydroxy-2-naphthoyl-CoA. Reaction R07263.
7) 1,4-Dihydroxy-2-naphthoyl-CoA => 1,4-Dihydroxy-2-naphthoate. 1,4-Dihydroxy-2-naphthoyl-CoA + H2O <=> 1,4-Dihydroxy-2-naphthoate + CoA (R07262, EC 3.1.2.28). Catalysed by 1,4-dihydroxy-2-naphthoyl-CoA hydrolase: JNG87_14000.
8) 1,4-Dihydroxy-2-naphthoate + all-trans-Polyprenyl diphosphate => Demethylmenaquinol. all-trans-Polyprenyl diphosphate + 1,4-Dihydroxy-2-naphthoate <=> Demethylmenaquinol + Diphosphate + CO2 (R10757, EC 2.5.1.74). Catalysed by 1,4-dihydroxy-2-naphthoate polyprenyltransferase: menA (JNG87_20025).
9) Demethylmenaquinol => Menaquinol. Demethylmenaquinol + S-Adenosyl-L-methionine <=> Menaquinol + S-Adenosyl-L-homocysteine (R09736, EC 2.1.1.163). Catalysed by demethylmenaquinone methyltransferase / 2-methoxy-6-polyprenyl-1,4-benzoquinol methylase: ubiE (JNG87_10615).

[NAD biosynthesis, aspartate => quinolinate => NAD (module M00115, partly present)]
1) L-Aspartate => Iminoaspartate. L-Aspartate + Oxygen <=> Iminoaspartate + Hydrogen peroxide (R00481, EC 1.4.3.16). Catalysed by L-aspartate oxidase: nadB (JNG87_03560).
2) Iminoaspartate => Quinolinate. Quinolinate + 2 H2O + Orthophosphate <=> Iminoaspartate + Glycerone phosphate (R04292, EC 2.5.1.72). Catalysed by quinolinate synthase: nadA (JNG87_01280).
3) Quinolinate => Nicotinate D-ribonucleotide. Nicotinate D-ribonucleotide + Diphosphate + CO2 <=> Quinolinate + 5-Phospho-alpha-D-ribose 1-diphosphate (R03348, EC 2.4.2.19). Catalysed by nicotinate-nucleotide pyrophosphorylase (carboxylating): nadC (JNG87_03565).
4) Nicotinate D-ribonucleotide => Deamino-NAD+. Reaction R03005.
5) Deamino-NAD+ => NAD+. ATP + Deamino-NAD+ + Ammonia <=> AMP + Diphosphate + NAD+ (R00189, EC 6.3.1.5). Catalysed by NAD+ synthase: nadE (JNG87_13430).

[Further reactions]
Malonyl-[acp] methyl ester => 3-Ketoglutaryl-[acp] methyl ester. Malonyl-[acp] methyl ester + Malonyl-[acyl-carrier protein] <=> 3-Ketoglutaryl-[acp] methyl ester + CO2 + Acyl-carrier protein (R10115, EC 2.3.1.41). Catalysed by 3-oxoacyl-[acyl-carrier-protein] synthase I: JNG87_17210.
3-Ketoglutaryl-[acp] methyl ester => 3-Hydroxyglutaryl-[acp] methyl ester. 3-Ketoglutaryl-[acp] methyl ester + NADPH + H+ <=> 3-Hydroxyglutaryl-[acp] methyl ester + NADP+ (R10116, EC 1.1.1.100). Catalysed by 3-oxoacyl-[acyl-carrier protein] reductase: fabG (JNG87_05125).
Glutaryl-[acp] methyl ester => 3-Ketopimeloyl-[acp] methyl ester. Glutaryl-[acp] methyl ester + Malonyl-[acyl-carrier protein] <=> 3-Ketopimeloyl-[acp] methyl ester + CO2 + Acyl-carrier protein (R10119, EC 2.3.1.41). Catalysed by 3-oxoacyl-[acyl-carrier-protein] synthase I: JNG87_17210.
3-Ketopimeloyl-[acp] methyl ester => 3-Hydroxypimeloyl-[acp] methyl ester. 3-Ketopimeloyl-[acp] methyl ester + NADPH + H+ <=> 3-Hydroxypimeloyl-[acp] methyl ester + NADP+ (R10120, EC 1.1.1.100). Catalysed by 3-oxoacyl-[acyl-carrier protein] reductase: fabG.
GTP => 2,5-Diamino-6-(5-phospho-D-ribosylamino)pyrimidin-4(3H)-one. GTP + 4 H2O <=> Formate + 2,5-Diamino-6-(5-phospho-D-ribosylamino)pyrimidin-4(3H)-one + 2 Orthophosphate (R00425, EC 3.5.4.25). Catalysed by GTP cyclohydrolase II: ribA (JNG87_07755), ribA (JNG87_19100); 3,4-dihydroxy 2-butanone 4-phosphate synthase / GTP cyclohydrolase II: ribB (JNG87_01160).
2,5-Diamino-6-(5-phospho-D-ribosylamino)pyrimidin-4(3H)-one => 5-Amino-6-(5'-phosphoribosylamino)uracil. 2,5-Diamino-6-(5-phospho-D-ribosylamino)pyrimidin-4(3H)-one + H2O <=> 5-Amino-6-(5'-phosphoribosylamino)uracil + Ammonia (R03459, EC 3.5.4.26). Catalysed by diaminohydroxyphosphoribosylaminopyrimidine deaminase / 5-amino-6-(5-phosphoribosylamino)uracil reductase: ribD (JNG87_09395).
5-Amino-6-(5'-phosphoribosylamino)uracil => 5-Amino-6-(5'-phospho-D-ribitylamino)uracil. 5-Amino-6-(5'-phospho-D-ribitylamino)uracil + NADP+ <=> 5-Amino-6-(5'-phosphoribosylamino)uracil + NADPH + H+ (R03458, EC 1.1.1.193). Catalysed by diaminohydroxyphosphoribosylaminopyrimidine deaminase / 5-amino-6-(5-phosphoribosylamino)uracil reductase: ribD.
D-Ribulose 5-phosphate => L-3,4-Dihydroxybutan-2-one 4-phosphate. D-Ribulose 5-phosphate <=> L-3,4-Dihydroxybutan-2-one 4-phosphate + Formate (R07281, EC 4.1.99.12). Catalysed by 3,4-dihydroxy 2-butanone 4-phosphate synthase: ribB (JNG87_01935); 3,4-dihydroxy 2-butanone 4-phosphate synthase / GTP cyclohydrolase II: ribB.
L-Tyrosine => Iminoglycine. L-Tyrosine + S-Adenosyl-L-methionine + Reduced acceptor <=> Iminoglycine + 4-Cresol + 5'-Deoxyadenosine + L-Methionine + Acceptor (R10246, EC 4.1.99.19). Catalysed by 2-iminoacetate synthase: thiH (JNG87_17450).
Aminoimidazole ribotide => 4-Amino-2-methyl-5-(phosphooxymethyl)pyrimidine. Aminoimidazole ribotide + S-Adenosyl-L-methionine <=> 4-Amino-2-methyl-5-(phosphooxymethyl)pyrimidine + 5'-Deoxyadenosine + L-Methionine + Formate + CO (R03472, EC 4.1.99.17). Catalysed by phosphomethylpyrimidine synthase: thiC (JNG87_17475).
Thiamin monophosphate => Thiamin diphosphate. ATP + Thiamin monophosphate <=> ADP + Thiamin diphosphate (R00617, EC 2.7.4.16). Catalysed by thiamine-monophosphate kinase: thiL (JNG87_04720).
2-Methoxy-6-all-trans-polyprenyl-1,4-benzoquinol => 5-Methoxy-2-methyl-3-(all-trans-polyprenyl)benzene-1,4-diol. S-Adenosyl-L-methionine + 2-Methoxy-6-all-trans-polyprenyl-1,4-benzoquinol <=> S-Adenosyl-L-homocysteine + 5-Methoxy-2-methyl-3-(all-trans-polyprenyl)benzene-1,4-diol (R09737, EC 2.1.1.201). Catalysed by demethylmenaquinone methyltransferase / 2-methoxy-6-polyprenyl-1,4-benzoquinol methylase: ubiE.
Dimethylbenzimidazole => N1-(5-Phospho-alpha-D-ribosyl)-5,6-dimethylbenzimidazole. Nicotinate D-ribonucleotide + Dimethylbenzimidazole <=> Nicotinate + N1-(5-Phospho-alpha-D-ribosyl)-5,6-dimethylbenzimidazole + H+ (R04148, EC 2.4.2.21). Catalysed by nicotinate-nucleotide--dimethylbenzimidazole phosphoribosyltransferase: cobT (JNG87_16195).
N1-(5-Phospho-alpha-D-ribosyl)-5,6-dimethylbenzimidazole => alpha-Ribazole. N1-(5-Phospho-alpha-D-ribosyl)-5,6-dimethylbenzimidazole + H2O <=> alpha-Ribazole + Orthophosphate (R04594, EC 3.1.3.73). Catalysed by alpha-ribazole phosphatase: JNG87_16185.
Coproporphyrin III => Fe-coproporphyrin III. Fe-coproporphyrin III + 2 H+ <=> Coproporphyrin III + Fe2+ (R11329, EC 4.99.1.9). Catalysed by protoporphyrin/coproporphyrin ferrochelatase: hemH.
7,8-Dihydroneopterin => 6-(Hydroxymethyl)-7,8-dihydropterin. 7,8-Dihydroneopterin <=> Glycolaldehyde + 6-(Hydroxymethyl)-7,8-dihydropterin (R03504, EC 4.1.2.25). Catalysed by 7,8-dihydroneopterin aldolase/epimerase/oxygenase: folB (JNG87_01330).
6-(Hydroxymethyl)-7,8-dihydropterin => Dihydropteroate. 6-(Hydroxymethyl)-7,8-dihydropterin + 4-Aminobenzoate <=> Dihydropteroate + H2O (R03066, EC 2.5.1.15). Catalysed by dihydropteroate synthase: folP (JNG87_15980).
6-Hydroxymethyl-7,8-dihydropterin diphosphate => Dihydropteroate. 6-Hydroxymethyl-7,8-dihydropterin diphosphate + 4-Aminobenzoate <=> Diphosphate + Dihydropteroate (R03067, EC 2.5.1.15). Catalysed by dihydropteroate synthase: folP.
L-Gulonate => L-Gulono-1,4-lactone. L-Gulono-1,4-lactone + H2O <=> L-Gulonate (R02933, EC 3.1.1.17). Catalysed by gluconolactonase: JNG87_11120.
2-Oxo-3-hydroxy-4-phosphobutanoate <=> O-Phospho-4-hydroxy-L-threonine. O-Phospho-4-hydroxy-L-threonine + 2-Oxoglutarate <=> 2-Oxo-3-hydroxy-4-phosphobutanoate + L-Glutamate (R05085, EC 2.6.1.52). Catalysed by phosphoserine aminotransferase: serC (JNG87_06805).
Pyridoxine phosphate => Pyridoxal phosphate. Pyridoxine phosphate + Oxygen <=> Hydrogen peroxide + Pyridoxal phosphate (R00278, EC 1.4.3.5). Catalysed by pyridoxamine 5'-phosphate oxidase: pdxH (JNG87_00660).
3-Methyl-2-oxobutanoic acid => 2-Dehydropantoate. 5,10-Methylenetetrahydrofolate + 3-Methyl-2-oxobutanoic acid + H2O <=> Tetrahydrofolate + 2-Dehydropantoate (R01226, EC 2.1.2.11). Catalysed by 3-methyl-2-oxobutanoate hydroxymethyltransferase: panB (JNG87_17500).
Pantetheine 4'-phosphate => Dephospho-CoA. ATP + Pantetheine 4'-phosphate <=> Diphosphate + Dephospho-CoA (R03035, EC 2.7.7.3). Catalysed by pantetheine-phosphate adenylyltransferase: coaD (JNG87_09630).
Thiamin monophosphate => Thiamine. Thiamin monophosphate + H2O <=> Thiamine + Orthophosphate (R02135, EC 3.1.3.1). Catalysed by alkaline phosphatase: JNG87_03010.
L-Glutamine => Carbamoyl phosphate. 2 ATP + L-Glutamine + HCO3- + H2O <=> 2 ADP + Orthophosphate + L-Glutamate + Carbamoyl phosphate (R00575, EC 6.3.5.5). Catalysed by carbamoyl-phosphate synthase large subunit: carB (JNG87_10000); carbamoyl-phosphate synthase small subunit: carA (JNG87_10010).
Orotate + 5-Phospho-alpha-D-ribose 1-diphosphate => Orotidine 5'-phosphate. Orotidine 5'-phosphate + Diphosphate <=> Orotate + 5-Phospho-alpha-D-ribose 1-diphosphate (R01870, EC 2.4.2.10). Catalysed by uridine monophosphate synthetase: JNG87_01395.
Orotidine 5'-phosphate => UMP. Orotidine 5'-phosphate <=> UMP + CO2 (R00965, EC 4.1.1.23). Catalysed by uridine monophosphate synthetase: JNG87_01395.
L-Valine <=> 3-Methyl-2-oxobutanoic acid. L-Valine + 2-Oxoglutarate <=> 3-Methyl-2-oxobutanoic acid + L-Glutamate (R01214, EC 2.6.1.42). Catalysed by branched-chain amino acid aminotransferase: JNG87_06870, ilvE (JNG87_15975).
3-Aminopropanal => beta-Alanine. 3-Aminopropanal + NAD+ + H2O <=> beta-Alanine + NADH + H+ (R00904, EC 1.2.1.3). Catalysed by aldehyde dehydrogenase (NAD+): JNG87_20380.
8-Amino-7-(carboxyamino)nonanoate => Dethiobiotin. 8-Amino-7-(carboxyamino)nonanoate + ATP <=> Dethiobiotin + ADP + Orthophosphate (R12934, EC 6.3.3.3). Catalysed by dethiobiotin synthetase: bioD.
UDP <=> UTP. ATP + UDP <=> ADP + UTP (R00156, EC 2.7.4.6). Catalysed by nucleoside-diphosphate kinase: JNG87_06920.
CTP <=> CDP. ATP + CDP <=> ADP + CTP (R00570, EC 2.7.4.6). Catalysed by nucleoside-diphosphate kinase: JNG87_06920.
7,8-Dihydroneopterin 3'-triphosphate => 7,8-Dihydroneopterin. 7,8-Dihydroneopterin 3'-triphosphate + 3 H2O <=> 7,8-Dihydroneopterin + 3 Orthophosphate (R04620, EC 3.1.3.1). Catalysed by alkaline phosphatase: JNG87_03010.
Phylloquinone => Phylloquinol. Phylloquinone + NADH + H+ <=> Phylloquinol + NAD+ (R03816, EC 1.6.5.2). Catalysed by NAD(P)H dehydrogenase (quinone): JNG87_00600.
GTP => 7,8-Dihydroneopterin 3'-triphosphate. GTP + H2O <=> 7,8-Dihydroneopterin 3'-triphosphate + Formate (R00424, EC 3.5.4.16). Catalysed by GTP cyclohydrolase IA: folE (JNG87_20630).
7,8-Dihydroneopterin 3'-triphosphate => 6-Pyruvoyltetrahydropterin. 7,8-Dihydroneopterin 3'-triphosphate <=> 6-Pyruvoyltetrahydropterin + Triphosphate (R04286, EC 4.2.3.12). Catalysed by 6-pyruvoyltetrahydropterin/6-carboxytetrahydropterin synthase: JNG87_00850.
Menaquinone => Menaquinol. Menaquinone + H+ + NADH <=> Menaquinol + NAD+ (R02964, EC 1.6.5.2). Catalysed by NAD(P)H dehydrogenase (quinone): JNG87_00600.
Enzyme N6-(dihydrolipoyl)lysine <=> Enzyme N6-(lipoyl)lysine. Enzyme N6-(dihydrolipoyl)lysine + NAD+ <=> Enzyme N6-(lipoyl)lysine + NADH + H+ (R07618, EC 1.8.1.4). Catalysed by dihydrolipoyl dehydrogenase: lpdA (JNG87_10265), lpdA (JNG87_12995), lpdA (JNG87_15155).
Nicotinamide => Nicotinate. Nicotinamide + H2O <=> Nicotinate + Ammonia (R01268, EC 3.5.1.19). Catalysed by nicotinamidase/pyrazinamidase: pncA (JNG87_18350).
Nicotinate => Nicotinate D-ribonucleotide. Nicotinate D-ribonucleotide + Diphosphate + ADP + Orthophosphate <=> Nicotinate + 5-Phospho-alpha-D-ribose 1-diphosphate + ATP + H2O + H+ (R01724, EC 6.3.4.21). Catalysed by nicotinate phosphoribosyltransferase: pncB (JNG87_21150).

[Other genes on the map]
folK (JNG87_01125): 2-amino-4-hydroxy-6-hydroxymethyldihydropteridine diphosphokinase [K00950; EC 2.7.6.3]

[Modules complete in this genome]
Adenine ribonucleotide biosynthesis, IMP => ADP,ATP (M00049)
Pantothenate biosynthesis, valine/L-aspartate => pantothenate (M00119)
Coenzyme A biosynthesis, pantothenate => CoA (M00120)
Biotin biosynthesis, pimeloyl-ACP/CoA => biotin (M00123)
Lipoic acid biosynthesis, plants and bacteria, octanoyl-ACP => dihydrolipoyl-E2/H (M00881)
